Thiamine metabolism in Thalassobacillus massiliensis TM 1
Subsystem of AGORA2 Thalassobacillus massiliensis TM 1, a genome-scale metabolic model of Thalassobacillus massiliensis TM 1, version 2.01. It holds 8 reactions and 16 genes.

1. thiazole phosphate synthesis
   ATP + L-cysteine + 1-deoxy-D-xylulose 5-phosphate + L-tyrosine -> 4-Hydroxy-benzyl alcohol + 4-Methyl-5-(2-phosphoethyl)-thiazole + L-alanine + AMP + CO2 + H2O + H+ + Diphosphate  (cytosol)
   Genes: (Thalassobacillus_massiliensis_TM_1.RAST.CDS.2551 or Thalassobacillus_massiliensis_TM_1.RAST.CDS.141 or Thalassobacillus_massiliensis_TM_1.RAST.CDS.2001 or Thalassobacillus_massiliensis_TM_1.RAST.CDS.3897 or Thalassobacillus_massiliensis_TM_1.RAST.CDS.4066) and unknown gene and Thalassobacillus_massiliensis_TM_1.RAST.CDS.2468 and Thalassobacillus_massiliensis_TM_1.RAST.CDS.2467 and Thalassobacillus_massiliensis_TM_1.RAST.CDS.2469 and unknown gene

2. thiamine-phosphate diphosphorylase, EC 2.5.1.3
   2-Methyl-4-amino-5-hydroxymethylpyrimidine diphosphate + 4-Methyl-5-(2-phosphoethyl)-thiazole + H+ -> Diphosphate + Thiamin monophosphate  (cytosol)
   Genes: Thalassobacillus_massiliensis_TM_1.RAST.CDS.2465 or Thalassobacillus_massiliensis_TM_1.RAST.CDS.1825

3. thiamine-phosphate kinase, EC 2.7.4.16
   ATP + Thiamin monophosphate -> ADP + Thiamine diphosphate  (cytosol)
   Genes: Thalassobacillus_massiliensis_TM_1.RAST.CDS.892

4. Thiamin Pyrophosphokinase (Ec 2.7.6.2)
   ATP + Thiamin -> AMP + H+ + Thiamine diphosphate  (cytosol)
   Genes: Thalassobacillus_massiliensis_TM_1.RAST.CDS.3143

5. thiaminase, EC 3.5.99.2
   H2O + Thiamin -> 4-Amino-5-hydroxymethyl-2-methylpyrimidine + 4-Methyl-5-(2-hydroxyethyl)-thiazole + H+  (cytosol)
   Genes: Thalassobacillus_massiliensis_TM_1.RAST.CDS.1828

6. hydroxymethylpyrimidine kinase (ATP), EC 2.7.1.49
   4-Amino-5-hydroxymethyl-2-methylpyrimidine + ATP -> 4-Amino-2-methyl-5-phosphomethylpyrimidine + ADP + H+  (cytosol)
   Genes: Thalassobacillus_massiliensis_TM_1.RAST.CDS.1766 or Thalassobacillus_massiliensis_TM_1.RAST.CDS.1827

7. phosphomethylpyrimidine kinase, EC 2.7.4.7
   4-Amino-2-methyl-5-phosphomethylpyrimidine + ATP -> 2-Methyl-4-amino-5-hydroxymethylpyrimidine diphosphate + ADP  (cytosol)
   Genes: Thalassobacillus_massiliensis_TM_1.RAST.CDS.1827 or Thalassobacillus_massiliensis_TM_1.RAST.CDS.1766

8. hydroxyethylthiazole kinase, EC 2.7.1.50
   4-Methyl-5-(2-hydroxyethyl)-thiazole + ATP -> 4-Methyl-5-(2-phosphoethyl)-thiazole + ADP + H+  (cytosol)
   Genes: Thalassobacillus_massiliensis_TM_1.RAST.CDS.1826